Cardiolipin Biosynthesis CL(i-12:0/i-12:0/i-15:0/a-13:0) (SMP0051225, PW052133)

Organism: Homo sapiens
Category: Metabolite Pathway / Disease

Description:
Cardiolipin (CL) is an important component of the inner mitochondrial membrane where it constitutes about 20% of the total lipid composition. It is essential for the optimal function of numerous enzymes that are involved in mitochondrial energy metabolism. (Wikipedia) Cardiolipin biosynthesis occurs mainly in the mitochondria, but there also exists an alternative synthesis route for CDP-diacylglycerol that takes place in the endoplasmic reticulum. This second route may supplement this pathway. All membrane-localized enzymes are coloured dark green in the image. First, dihydroxyacetone phosphate (or glycerone phosphate) from glycolysis is used by the cytosolic enzyme glycerol-3-phosphate dehydrogenase [NAD(+)] to synthesize sn-glycerol 3-phosphate. Second, the mitochondrial outer membrane enzyme glycerol-3-phosphate acyltransferase esterifies an acyl-group to the sn-1 position of sn-glycerol 3-phosphate to form 1-acyl-sn-glycerol 3-phosphate (lysophosphatidic acid or LPA). Third, the enzyme 1-acyl-sn-glycerol-3-phosphate acyltransferase converts LPA into phosphatidic acid (PA or 1,2-diacyl-sn-glycerol 3-phosphate) by esterifying an acyl-group to the sn-2 position of the glycerol backbone. PA is then transferred to the inner mitochondrial membrane to continue cardiolipin synthesis. Fourth, magnesium-dependent phosphatidate cytidylyltransferase catalyzes the conversion of PA into CDP-diacylglycerol. Fifth, CDP-diacylglycerol--glycerol-3-phosphate 3-phosphatidyltransferase synthesizes phosphatidylglycerophosphate (PGP). Sixth, phosphatidylglycerophosphatase and protein-tyrosine phosphatase dephosphorylates PGP to form phosphatidylglycerol (PG). Last, cardiolipin synthase catalyzes the synthesis of cardiolipin by transferring a phosphatidyl group from a second CDP-diacylglycerol to PG. It requires a divalent metal cation cofactor. Newly synthesized cardiolipins undergo remodeling, a process carried out by the enzyme tafazzin. A mutated tafazzin gene disrupts this post-synthetic remodeling and causes Barth syndrome (BTHS), an X-linked human disease (PMID: 16973164). BTHS patients seem to lack acyl specificity and consequently, many potential cardiolipin species can exist (PMID: 16226238).

Reactions:
1. NADH + Dihydroxyacetone phosphate + Hydrogen Ion => NAD + Glycerol 3-phosphate; catalyst: Glycerol-3-phosphate dehydrogenase [NAD(+)], cytoplasmic (GPD1)
2. Isododecanoyl-CoA + Glycerol 3-phosphate => Coenzyme A + LPA(i-12:0/0:0); catalyst: Glycerol-3-phosphate acyltransferase 1, mitochondrial (GPAM)
3. LPA(i-12:0/0:0) + Isododecanoyl-CoA => Coenzyme A + PA(i-12:0/i-12:0); catalyst: 1-acyl-sn-glycerol-3-phosphate acyltransferase epsilon (AGPAT5)
4. PA(i-12:0/i-12:0) + Cytidine triphosphate => Pyrophosphate + CDP-DG(i-12:0/i-12:0); catalyst: Phosphatidate cytidylyltransferase 2 (CDS2); EC 2.7.7.41
5. CDP-DG(i-12:0/i-12:0) + Glycerol 3-phosphate => Cytidine monophosphate + PGP(i-12:0/i-12:0); catalyst: CDP-diacylglycerol--glycerol-3-phosphate 3-phosphatidyltransferase, mitochondrial (PGS1); EC 2.7.8.5
6. Water + PGP(i-12:0/i-12:0) => PG(i-12:0/i-12:0) + Phosphate; catalyst: Phosphatidylglycerophosphatase and protein-tyrosine phosphatase 1 (PTPMT1)
7. PG(i-12:0/i-12:0) + CDP-DG(i-15:0/a-13:0) => Cytidine monophosphate + CL(i-12:0/i-12:0/i-15:0/a-13:0); catalyst: Cardiolipin synthase (CRLS1)

Linked pathways:
Glycolysis via Dihydroxyacetone phosphate

Proteins:
Phosphatidate cytidylyltransferase 2 (CDS2, O95674); Cardiolipin synthase (CRLS1, Q9UJA2); CDP-diacylglycerol--glycerol-3-phosphate 3-phosphatidyltransferase, mitochondrial (PGS1, Q32NB8); Glycerol-3-phosphate acyltransferase 1, mitochondrial (GPAM, Q9HCL2); Glycerol-3-phosphate dehydrogenase [NAD(+)], cytoplasmic (GPD1, P21695); Phosphatidylglycerophosphatase and protein-tyrosine phosphatase 1 (PTPMT1, Q8WUK0); 1-acyl-sn-glycerol-3-phosphate acyltransferase epsilon (AGPAT5, Q9NUQ2)

Metabolites:
CDP-DG(i-12:0/i-12:0); CDP-DG(i-15:0/a-13:0); CL(i-12:0/i-12:0/i-15:0/a-13:0); Coenzyme A; Cytidine monophosphate; Cytidine triphosphate; Dihydroxyacetone phosphate; Glycerol 3-phosphate; Hydrogen Ion; Isododecanoyl-CoA; LPA(i-12:0/0:0); NAD; NADH; PA(i-12:0/i-12:0); PG(i-12:0/i-12:0); PGP(i-12:0/i-12:0); Phosphate; Pyrophosphate; Water

References:
PMID 16678169, PMID 21173190, PMID 22409430, PMID 18238778, PMID 16460752, PMID 24549054, PMID 7772607, PMID 14702039, PMID 17974005